Methionine and cysteine metabolism in Bacteroides vulgatus ATCC 8482
Subsystem of AGORA 1.03 Bacteroides vulgatus ATCC 8482, a genome-scale metabolic model of Bacteroides vulgatus ATCC 8482. It holds 15 reactions and 16 genes.

- S-Adenosyl-L-homocysteine + H2O <-> Adenine + S-Ribosyl-L-homocysteine in the cytosol. S-adenosylhomocysteine nucleosidase reversible (EC 3.2.2.9), encoded by 435590.12.peg.943 and 435590.12.peg.943.
- S-Ribosyl-L-homocysteine -> 4,5-dihydroxy-2,3-pentanedione + L-homocysteine in the cytosol. S-ribosylhomocysteine cleavage enzyme (EC 4.4.1.21), encoded by 435590.12.peg.944.
- O-Acetyl-L-homoserine + Reduced thioredoxin + thiosulfate(2-) <-> acetate + H+ + L-homocysteine + Sulfite + Oxidized thioredoxin in the cytosol. O-Acetyl-L-homoserine acetate-lyase, encoded by 435590.12.peg.2884 or 435590.12.peg.823.
- O-Acetyl-L-serine + Reduced thioredoxin + thiosulfate(2-) <-> acetate + L-cysteine + H+ + Sulfite + Oxidized thioredoxin in the cytosol. cysteine synthase (Thiosulfate), encoded by 435590.12.peg.433.
- L-homocysteine + L-serine -> L-cystathionine + H2O in the cytosol. Cystathionine Beta-Synthase (EC 4.2.1.22), no gene assigned.
- L-cystathionine + H2O -> 2-Oxobutanoate + L-cysteine + Ammonium in the cytosol. Cystathionine G-Lyase (EC 4.4.1.1), no gene assigned.
- L-cystathionine + H2O -> L-homocysteine + Ammonium + pyruvate in the cytosol. cystathionine b-lyase (EC 4.4.1.8), encoded by 435590.12.peg.2211 or 435590.12.peg.4455.
- 5-Methyltetrahydrofolate + L-homocysteine -> H+ + L-methionine + 5,6,7,8-Tetrahydrofolate in the cytosol. Methionine Synthase (EC 2.1.1.13), encoded by 435590.12.peg.2406 or 435590.12.peg.2693.
- ATP + H2O + L-methionine -> S-Adenosyl-L-methionine + phosphate + Diphosphate in the cytosol. Methionine Adenosyltransferase (EC 2.5.1.6), encoded by 435590.12.peg.1270.
- O-Acetyl-L-homoserine + Hydrogen sulfide -> acetate + H+ + L-homocysteine in the cytosol. O-acetylhomoserine (thiol)-lyase (EC 2.5.1.49), encoded by 435590.12.peg.2884 or 435590.12.peg.823.
- L-homoserine + Succinyl-CoA -> CoA + O-Succinyl-L-homoserine in the cytosol. homoserine O-succinyltransferase (EC 2.3.1.46), encoded by 435590.12.peg.2181.
- Hydrogen sulfide + O-Succinyl-L-homoserine -> H+ + L-homocysteine + Succinate in the cytosol. O-succinylhomoserine lyase (H2S), irreversible (EC 2.5.1.-, 2.5.1.48), encoded by 435590.12.peg.823 or 435590.12.peg.2884.
- Acetyl-CoA + L-serine -> O-Acetyl-L-serine + CoA in the cytosol. Serine acetyltransferase (EC 2.3.1.30), encoded by 435590.12.peg.1162 or 435590.12.peg.1612 or 435590.9.peg.1613 or 435590.9.peg.714.
- O-Acetyl-L-serine + Hydrogen sulfide -> acetate + L-cysteine + H+ in the cytosol. cysteine synthase (EC 2.5.1.47, 2.5.1.65), encoded by 435590.12.peg.433.
- L-serine -> Ammonium + pyruvate in the cytosol. L-Serine Ammonia-Lyase Ec:4.3.1.17, encoded by 435590.12.peg.2602.